Path2Models BMID000000142012: alpha-Linolenic acid metabolism
Organism: Paenibacillus sp. (strain JDR-2)
6 reactions and 3 genes.
The model assigns no subsystems; reactions are grouped by the KEGG pathway of their KEGG reaction, so a group may be only a fragment of its pathway. Arrows are two-way because the pipeline did not curate directions.

- CoA + OPC4-3-ketoacyl-CoA <=> acetyl-CoA(4-) + jasmonoyl-CoA in the intracellular. R07899 (EC 2.3.1.16), encoded by Pjdr2_0490 or MetaCyc_GH5H_531_MONOMER.
- CoA + OPC6-3-ketoacyl-CoA <=> acetyl-CoA(4-) + OPC4-CoA in the intracellular. R07895 (EC 2.3.1.16), encoded by Pjdr2_0490 or MetaCyc_GH5H_531_MONOMER.
- CoA + OPC8-3-ketoacyl-CoA <=> acetyl-CoA(4-) + OPC6-CoA in the intracellular. R07891 (EC 2.3.1.16), encoded by Pjdr2_0490 or MetaCyc_GH5H_531_MONOMER.
- H(+) + NADH(2-) + OPC6-3-ketoacyl-CoA <=> OPC6-3-hydroxyacyl-CoA + NAD(+) in the intracellular. R07894 (EC 1.1.1.211, 1.1.1.35), encoded by MetaCyc_GH5H_530_MONOMER.
- H(+) + NADH(2-) + OPC4-3-ketoacyl-CoA <=> OPC4-3-hydroxyacyl-CoA + NAD(+) in the intracellular. R07898 (EC 1.1.1.211, 1.1.1.35), encoded by MetaCyc_GH5H_530_MONOMER.
- H(+) + NADH(2-) + OPC8-3-ketoacyl-CoA <=> OPC8-3-hydroxyacyl-CoA + NAD(+) in the intracellular. R07890 (EC 1.1.1.211, 1.1.1.35), encoded by MetaCyc_GH5H_530_MONOMER.